One subsystem of 1196191.3 (emmamglass/PATHGENN), a genome-scale metabolic model of Listeria monocytogenes serotype 1/2a str. 10-1321: 4 reactions and 6 genes.
The model file names no subsystems; reactions are grouped by the subsystem or pathway that their identifiers have in BiGG, VMH, KEGG or MetaCyc, so a group may be only a fragment of its pathway.
The model names genes by KEGG entries, such as pam:PANA_1376. These are probably homologs, not this organism's own genes.

reaction | equation | compartment | EC | gene rule | PMID
alkanesulfonate, reduced-FMN:oxygen oxidoreductase | Alkanesulfonate + O2 + FMNH2 <=> FMN + Sulfite + RCHO + H2O | cytosol | 1.14.14.5 | pam:PANA_1376 or lmo:lmo2351 or bbt:BBta_4737 | -
thiosulfate:cyanide sulfurtranserase | HCN + H2S2O3 <=> Thiocyanate + H+ + Sulfite | cytosol | 2.8.1.1 | ksd:KS2013_81 | -
3'-Phospho-5'-Adenylyl Sulfate 3'-Phosphohydrolase | H2O + 3-phosphoadenylylsulfate => Phosphate + APS | cytosol | 3.1.3.7 | lmo:lmo1575 or mrb:Mrub_0480 | -
L-Homocysteine Hydrogen-Sulfide-Lyase (Deaminating; 2-Oxobutanoate-Forming) | H2O + Homocysteine => NH3 + H+ + 2-Oxobutyrate + H2S | cytosol | 4.4.1.2 | - | -

Subsystem: Sulfur metabolism